SRR9222181.asm1 (Gibbons-Lab/2021_microbiome_course_data): Fatty acid activation
Organism: an organism or community that the file does not name
7 reactions and 6 genes.
The model file names no subsystems; reactions are grouped by the subsystem or pathway that their identifiers have in BiGG, VMH, KEGG or MetaCyc, so a group may be only a fragment of its pathway.

reaction | equation | compartment | EC | gene rule | PMID
FACOAL160: Fatty acid  CoA ligase  hexadecanoate | ATP + CoA + Hexadecanoate (n-C16:0) => AMP + Palmitoyl-CoA (n-C16:0CoA) + Diphosphate | cytosol | 6.2.1.3 | k141_140_3 or k141_140_4 or k141_643_5 or k141_778_25 or k141_7_5 or k141_7_83 | -
FACOAL161: Fatty acid  CoA ligase  hexadecenoate | ATP + CoA + Hexadecenoate (n-C16:1) => AMP + Hexadecenoyl-CoA (n-C16:1CoA) + Diphosphate | cytosol | - | k141_140_3 or k141_140_4 or k141_643_5 or k141_778_25 or k141_7_5 or k141_7_83 | -
FACOAL180: Fatty acid  CoA ligase  octadecanoate | ATP + CoA + Octadecanoate (n-C18:0) => AMP + Diphosphate + Stearoyl-CoA (n-C18:0CoA) | cytosol | 6.2.1.3 | k141_140_3 or k141_140_4 or k141_643_5 or k141_7_5 or k141_7_83 | -
FACOAL181: Fatty acid  CoA ligase  octadecenoate | ATP + CoA + Octadecenoate (n-C18:1) => AMP + Octadecenoyl-CoA (n-C18:1CoA) + Diphosphate | cytosol | - | k141_140_3 or k141_140_4 or k141_643_5 or k141_778_25 or k141_7_5 or k141_7_83 | -
FACOAL1812: Fatty-acid--CoA ligase | ATP + CoA + Vaccenic acid => AMP + Diphosphate + Vaccenyl coenzyme A | cytosol | - | k141_140_3 or k141_140_4 or k141_643_5 | -
FACOAL1821: Linoleic acid:CoA ligase (AMP-forming) | ATP + CoA + Linoleic acid (all cis C18:2) n-6 => AMP + Linoleic coenzyme A + Diphosphate | cytosol | 6.2.1.3 | k141_140_3 or k141_140_4 or k141_643_5 or k141_7_5 or k141_7_83 | -
FACOAL80: Fatty-acid--CoA ligase (octanoate) | ATP + CoA + Octanoate (n-C8:0) => AMP + Octanoyl-CoA (n-C8:0CoA) + Diphosphate | cytosol | 6.2.1.3 | k141_140_4 or k141_643_5 or k141_778_25 or k141_7_5 or k141_7_83 | -